# Cardiolipin Biosynthesis CL(11:0/11:0/22:0/23:0) (SMP0257074)

Organism: Mus musculus
Category: Metabolite Pathway / Metabolic

## Summary
Cardiolipin (CL) is an important component of the inner mitochondrial membrane where it constitutes about 20% of the total lipid composition. It is essential for the optimal function of numerous enzymes that are involved in mitochondrial energy metabolism (Wikipedia). Cardiolipin biosynthesis occurs mainly in the mitochondria, but there also exists an alternative synthesis route for CDP-diacylglycerol that takes place in the endoplasmic reticulum. This second route may supplement this pathway. All membrane-localized enzymes are coloured dark green in the image. First, dihydroxyacetone phosphate (or glycerone phosphate) from glycolysis is used by the cytosolic enzyme glycerol-3-phosphate dehydrogenase [NAD(+)] to synthesize sn-glycerol 3-phosphate. Second, the mitochondrial outer membrane enzyme glycerol-3-phosphate acyltransferase esterifies an acyl-group to the sn-1 position of sn-glycerol 3-phosphate to form 1-acyl-sn-glycerol 3-phosphate (lysophosphatidic acid or LPA). Third, the enzyme 1-acyl-sn-glycerol-3-phosphate acyltransferase converts LPA into phosphatidic acid (PA or 1,2-diacyl-sn-glycerol 3-phosphate) by esterifying an acyl-group to the sn-2 position of the glycerol backbone. PA is then transferred to the inner mitochondrial membrane to continue cardiolipin synthesis. Fourth, magnesium-dependent phosphatidate cytidylyltransferase catalyzes the conversion of PA into CDP-diacylglycerol. Fifth, CDP-diacylglycerol--glycerol-3-phosphate 3-phosphatidyltransferase synthesizes phosphatidylglycerophosphate (PGP). Sixth, phosphatidylglycerophosphatase and protein-tyrosine phosphatase dephosphorylates PGP to form phosphatidylglycerol (PG). Last, cardiolipin synthase catalyzes the synthesis of cardiolipin by transferring a phosphatidyl group from a second CDP-diacylglycerol to PG. It requires a divalent metal cation cofactor.

## References
PMID 3027100, PMID 3755721, PMID 3015943, PMID 1721057, PMID 16682971, PMID 16141072